One subsystem of Phycisphaera-mikurensis (paromita98/RECONSTRUCTION-OF-GENOME-SCALE-METABOLIC-MODEL), a genome-scale metabolic model of Phycisphaera mikurensis: 3 reactions and 1 gene.

1. 3-oxoadipate:NAD+ oxidoreductase, EC 1.3.1.32
   H+ + NADH + Maleylacetate => NAD + 3-Oxoadipate  (cytosol)
   Genes: NC_017080_1_3040676_3042100

2. 3-oxoadipate:NADP+ oxidoreductase, EC 1.3.1.32
   H+ + NADPH + Maleylacetate => NADP + 3-Oxoadipate  (cytosol)
   Genes: NC_017080_1_3040676_3042100

3. maleylacetate reductase, EC 1.3.1.32
   H+ + NADH + 5-Methylmaleylacetate => NAD + 2-Methyl-3-oxoadipate  (cytosol)
   Genes: NC_017080_1_3040676_3042100

Subsystem: 2,4,6-trichlorophenol degradation